Microbial metabolism in diverse environments - Metarhizium acridum (part 2 of 2)
KEGG pathway maw01120
Organism: Metarhizium acridum (Eukaryotes > Fungi > Ascomycetes > Sordariomycetes)
Genes are placed on KEGG's reference pathway by orthology. The organism may not use every step.

Further reactions
- D-Fructose 6-phosphate <=> D-Erythrose 4-phosphate. D-Fructose 6-phosphate + Orthophosphate <=> Acetyl phosphate + D-Erythrose 4-phosphate + H2O (R00761, EC 4.1.2.22). Catalysed by xylulose-5-phosphate/fructose-6-phosphate phosphoketolase: J3458_013391 (19247541), J3458_018792 (19248970).
- D-Ribose 5-phosphate <=> 5-Phospho-alpha-D-ribose 1-diphosphate. ATP + D-Ribose 5-phosphate <=> AMP + 5-Phospho-alpha-D-ribose 1-diphosphate (R01049, EC 2.7.6.1). Catalysed by ribose-phosphate pyrophosphokinase: PRS4_1 (19247064), PRS5_1 (19247884), PRS1_1 (19252502).
- L-Pipecolate <=> (S)-2,3,4,5-Tetrahydropyridine-2-carboxylate. L-Pipecolate + Oxygen <=> (S)-2,3,4,5-Tetrahydropyridine-2-carboxylate + Hydrogen peroxide (R02204, EC 1.5.3.7). Catalysed by sarcosine oxidase / L-pipecolate oxidase: J3458_000690 (19247758), J3458_000650 (19247789), J3458_014336 (19248796), J3458_021420 (19253585), J3458_014282 (19254047).
- Hydrogen sulfide + O-Acetyl-L-serine <=> Acetate + L-Cysteine. O-Acetyl-L-serine + Hydrogen sulfide <=> L-Cysteine + Acetate (R00897, EC 2.5.1.47). Catalysed by cysteine synthase: CYS17 (19244940), cys12_4 (19251708); O-acetylhomoserine/O-acetylserine sulfhydrylase: MET15_1 (19253751).
- L-Serine <=> 5,10-Methylenetetrahydromethanopterin. L-Serine + 5,6,7,8-Tetrahydromethanopterin <=> 5,10-Methylenetetrahydromethanopterin + Glycine + H2O (R09099, EC 2.1.2.1). Catalysed by glycine hydroxymethyltransferase: CBS2, SHM2, J3458_021847.
- 2-Phospho-D-glycerate <=> 3-Phospho-D-glycerate (R01518, EC 5.4.2.12). Catalysed by 2,3-bisphosphoglycerate-independent phosphoglycerate mutase: J3458_018926 (19246226).
- alpha-D-Glucose 6-phosphate <=> beta-D-Fructose 6-phosphate (R02740, EC 5.3.1.9). Catalysed by glucose-6-phosphate isomerase: PGI1_2.
- Phenylacetic acid <=> 2-Hydroxyphenylacetate. Phenylacetic acid + [Reduced NADPH---hemoprotein reductase] + Oxygen <=> 2-Hydroxyphenylacetate + [Oxidized NADPH---hemoprotein reductase] + H2O (R05487, EC 1.14.14.54). Catalysed by phenylacetate 2-hydroxylase: J3458_021142 (19252919), J3458_021220 (90964224).
- Homogentisate <=> 4-Maleylacetoacetate. Homogentisate + Oxygen <=> 4-Maleylacetoacetate (R02519, EC 1.13.11.5). Catalysed by homogentisate 1,2-dioxygenase: J3458_000867 (19245855), J3458_012988 (19246444), J3458_019787 (19249157).
- 4-Maleylacetoacetate <=> 4-Fumarylacetoacetate (R03181, EC 5.2.1.2). Catalysed by maleylacetoacetate isomerase: J3458_021051 (19251206), J3458_004413 (19251670).
- 2,5-Dihydroxybenzoate <=> Maleylpyruvate. 2,5-Dihydroxybenzoate + Oxygen <=> Maleylpyruvate (R02656, EC 1.13.11.4). Catalysed by gentisate 1,2-dioxygenase: J3458_001713 (19250330).
- 3-Fumarylpyruvate <=> Fumarate + Pyruvate. 3-Fumarylpyruvate + H2O <=> Fumarate + Pyruvate (R01085, EC 3.7.1.5). Catalysed by acylpyruvate hydrolase: J3458_002886 (19252448).
- Benzoate <=> 4-Hydroxybenzoate. Benzoate + [Reduced NADPH---hemoprotein reductase] + Oxygen <=> 4-Hydroxybenzoate + [Oxidized NADPH---hemoprotein reductase] + H2O (R01295, EC 1.14.14.92). Catalysed by benzoate 4-monooxygenase: J3458_004346 (19246043).
- 4-Hydroxybenzoate <=> Phenol. 4-Hydroxybenzoate <=> Phenol + CO2 (R01238, EC 4.1.1.61). Catalysed by flavin prenyltransferase: PAD1_3 (19252414).
- Phenol <=> Catechol. Phenol + Oxygen + NADPH + H+ <=> Catechol + NADP+ + H2O (R00815, EC 1.14.13.7). Catalysed by phenol 2-monooxygenase (NADPH): J3458_022119 (19247250), J3458_003056 (19248102), J3458_019361 (19249764), J3458_004834 (90962379).
- Formate <=> CO2. Formate + NAD+ <=> H+ + CO2 + NADH (R00519, EC 1.17.1.9). Catalysed by formate dehydrogenase: FDH1_6 (19253243).
- 2,3-Dihydroxybenzoate <=> Catechol. 2,3-Dihydroxybenzoate <=> Catechol + CO2 (R00821, EC 4.1.1.46). Catalysed by 2,3-dihydroxybenzoate decarboxylase: J3458_019206 (19247130).
- Formaldehyde <=> S-(Hydroxymethyl)glutathione. Glutathione + Formaldehyde <=> S-(Hydroxymethyl)glutathione (R06982, EC 4.4.1.22). Catalysed by S-(hydroxymethyl)glutathione synthase: J3458_004952 (90962424).
- S-(Hydroxymethyl)glutathione <=> S-Formylglutathione. S-(Hydroxymethyl)glutathione + NAD+ <=> S-Formylglutathione + NADH + H+ (R06983, EC 1.1.1.284). Catalysed by S-(hydroxymethyl)glutathione dehydrogenase / alcohol dehydrogenase: FDH1_2 (19248224), FDH1_1 (90962425).
- S-Formylglutathione <=> Formate. S-Formylglutathione + H2O <=> Formate + Glutathione (R00527, EC 3.1.2.12). Catalysed by S-formylglutathione hydrolase: J3458_001191 (19251498).
- 5-Methyltetrahydrofolate <=> 5,10-Methylenetetrahydrofolate. 5-Methyltetrahydrofolate + NADP+ <=> 5,10-Methylenetetrahydrofolate + NADPH + H+ (R01224, EC 1.5.1.53). Catalysed by methylenetetrahydrofolate reductase (NADPH): MET13 (19252082).
- 3-Cresol <=> 2,3-Dihydroxytoluene. 3-Cresol + Oxygen + NADPH + H+ <=> 2,3-Dihydroxytoluene + NADP+ + H2O (R03566, EC 1.14.13.7). Catalysed by phenol 2-monooxygenase (NADPH): J3458_022119, J3458_003056, J3458_019361, J3458_004834.
- D-Gluconic acid <=> 6-Phospho-D-gluconate. ATP + D-Gluconic acid <=> ADP + 6-Phospho-D-gluconate (R01737, EC 2.7.1.12). Catalysed by gluconokinase: J3458_014423 (19245544), J3458_003238 (19251394).
- 2-Dehydro-3-deoxy-D-gluconate <=> (4S)-4,6-Dihydroxy-2,5-dioxohexanoate. 2-Dehydro-3-deoxy-D-gluconate + NAD+ <=> (4S)-4,6-Dihydroxy-2,5-dioxohexanoate + NADH + H+ (R01542, EC 1.1.1.127). Catalysed by 2-dehydro-3-deoxy-D-gluconate 5-dehydrogenase: J3458_021246 (19250192).
- Xanthine <=> Urate. Xanthine + NAD+ + H2O <=> Urate + NADH + H+ (R02103, EC 1.17.1.4). Catalysed by xanthine dehydrogenase/oxidase: J3458_011736 (90963020).
- Urate <=> 5-Hydroxyisourate. Urate + Oxygen + H2O <=> 5-Hydroxyisourate + Hydrogen peroxide (R02106, EC 1.7.3.3). Catalysed by urate oxidase: J3458_001022 (19245969).
- 5-Hydroxyisourate <=> 5-Hydroxy-2-oxo-4-ureido-2,5-dihydro-1H-imidazole-5-carboxylate. 5-Hydroxyisourate + H2O <=> 5-Hydroxy-2-oxo-4-ureido-2,5-dihydro-1H-imidazole-5-carboxylate (R06601, EC 3.5.2.17). Catalysed by 5-hydroxyisourate hydrolase: J3458_004587 (90962319).
- Urea <=> Cyanamide. Urea <=> Cyanamide + H2O (R00778, EC 4.2.1.69). Catalysed by cyanamide hydratase: J3458_014474 (90963299).
- Urea <=> HCO3- + Ammonia. Urea + 2 H2O <=> HCO3- + 2 Ammonia (R13420, EC 3.5.1.5). Catalysed by urease: URE1 (19251802).
- Ammonia <=> L-Glutamine. ATP + L-Glutamate + Ammonia <=> ADP + Orthophosphate + L-Glutamine (R00253, EC 6.3.1.2). Catalysed by glutamine synthetase: GLN1_1 (19245419), J3458_021096 (19251169).
- (S)-Ureidoglycine <=> (S)-Ureidoglycolate. (S)-Ureidoglycine + H2O <=> (S)-Ureidoglycolate + Ammonia (R05554, EC 3.5.3.26). Catalysed by (S)-ureidoglycine aminohydrolase: J3458_005498 (19248669).
- 1,3,7-Trimethyluric acid <=> 3,6,8-Trimethylallantoin. 1,3,7-Trimethyluric acid + Oxygen + 2 H2O <=> 3,6,8-Trimethylallantoin + CO2 + Hydrogen peroxide (R07981, EC 1.7.3.3). Catalysed by urate oxidase: J3458_001022.
- Acrylic acid <=> Acrylamide. Acrylic acid + Ammonia <=> Acrylamide + H2O (R05551, EC 3.5.1.4). Catalysed by amidase: J3458_005520 (19244640), J3458_019639 (19245710), J3458_000337 (19247688), J3458_003336 (19249603), J3458_002839 (19250482), J3458_018875 (19251756), J3458_000217 (19252284).
- 3'-Phosphoadenylyl sulfate <=> Adenylyl sulfate. 3'-Phosphoadenylyl sulfate + H2O <=> Adenylyl sulfate + Orthophosphate (R00508, EC 3.1.3.7). Catalysed by 3'(2'), 5'-bisphosphate nucleotidase: MET22 (19247040), J3458_004602 (90962326).
- Sulfite <=> Sulfate. Sulfite + Oxygen + H2O <=> Sulfate + Hydrogen peroxide (R00533, EC 1.8.3.1). Catalysed by sulfite oxidase: J3458_012882 (19246684).
- O-Succinyl-L-homoserine + Hydrogen sulfide <=> L-Homocysteine + Succinate (R01288, EC 2.5.1.48). Catalysed by cystathionine gamma-synthase: STR2 (19244432), J3458_004558 (19245420).
- Hydrogen sulfide <=> S-Sulfanylglutathione. Hydrogen sulfide + Glutathione + Quinone <=> S-Sulfanylglutathione + Hydroquinone (R11929, EC 1.8.5.8). Catalysed by eukaryotic sulfide quinone oxidoreductase: J3458_021376 (19253011).
- Methanol <=> Formaldehyde. Methanol + Oxygen <=> Formaldehyde + Hydrogen peroxide (R00608, EC 1.1.3.13). Catalysed by alcohol oxidase: J3458_014404 (19245531).
- Nitric oxide <=> Nitrous oxide. 2 Nitric oxide + NADH + H+ <=> Nitrous oxide + NAD+ + H2O (R02492, EC 1.7.1.14). Catalysed by fungal nitric oxide reductase: J3458_005026 (19244581), J3458_019394 (19250043).
- Nitric oxide <=> Nitrous oxide. 2 Nitric oxide + NADPH + H+ <=> Nitrous oxide + NADP+ + H2O (R09446, EC 1.7.1.14). Catalysed by fungal nitric oxide reductase: J3458_005026, J3458_019394.
- Nitric oxide <=> Nitrous oxide. Nitric oxide + Azide <=> Nitrous oxide + Nitrogen (R09808, EC 1.7.1.14). Catalysed by fungal nitric oxide reductase: J3458_005026, J3458_019394.
- Nitric oxide <=> Nitrous oxide. Nitric oxide + Ammonia <=> Nitrous oxide + H2O (R09809, EC 1.7.1.14). Catalysed by fungal nitric oxide reductase: J3458_005026, J3458_019394.
- Thiosulfate <=> Sulfite. Thiosulfate + Cyanide ion <=> Sulfite + Thiocyanate (R01931, EC 2.8.1.1). Catalysed by thiosulfate/3-mercaptopyruvate sulfurtransferase: J3458_020388 (19251923).
- D-Glucose 1-phosphate <=> UDP-glucose. UTP + D-Glucose 1-phosphate <=> Diphosphate + UDP-glucose (R00289, EC 2.7.7.9). Catalysed by UTP--glucose-1-phosphate uridylyltransferase: UGP1_1 (19247305).
- UDP-glucose <=> UDP-glucuronate. UDP-glucose + H2O + 2 NAD+ <=> UDP-glucuronate + 2 NADH + 2 H+ (R00286, EC 1.1.1.22). Catalysed by UDPglucose 6-dehydrogenase: J3458_005429 (19248610).
- O-Phospho-L-serine <=> L-Serine. O-Phospho-L-serine + H2O <=> L-Serine + Orthophosphate (R00582, EC 3.1.3.3). Catalysed by phosphoserine phosphatase: SER2 (19250406).
- (R)-Lactate <=> Pyruvate. (R)-Lactate + NAD+ <=> Pyruvate + NADH + H+ (R00704, EC 1.1.1.28). Catalysed by D-lactate dehydrogenase: TR07_1 (19248275).
- Ethanol <=> Acetaldehyde. Ethanol + NADP+ <=> Acetaldehyde + NADPH + H+ (R00746, EC 1.1.1.2). Catalysed by alcohol dehydrogenase (NADP+): J3458_011787 (19246640), J3458_013392 (19247542), J3458_006943 (19253840).
- Ethanol <=> Acetaldehyde. Ethanol + NAD+ <=> Acetaldehyde + NADH + H+ (R00754, EC 1.1.1.1). Catalysed by S-(hydroxymethyl)glutathione dehydrogenase / alcohol dehydrogenase: FDH1_2, FDH1_1; alcohol dehydrogenase, propanol-preferring: ADH1 (19247869), J3458_019551 (19252417).
- D-Fructose <=> D-Fructose 1-phosphate. ATP + D-Fructose <=> ADP + D-Fructose 1-phosphate (R00866, EC 2.7.1.3). Catalysed by ketohexokinase: J3458_003613 (19244822).
- D-Fructose 1-phosphate <=> Glycerone phosphate. D-Fructose 1-phosphate <=> Glycerone phosphate + D-Glyceraldehyde (R02568, EC 4.1.2.13). Catalysed by fructose-bisphosphate aldolase, class II: FBA1_1.
- alpha-D-Glucose <=> beta-D-Glucose (R01602, EC 5.1.3.3). Catalysed by aldose 1-epimerase: J3458_018919 (19246220), J3458_000180 (19249965).
- D-Glucono-1,5-lactone <=> D-Gluconic acid. D-Glucono-1,5-lactone + H2O <=> D-Gluconic acid (R01519, EC 3.1.1.17). Catalysed by gluconolactonase: J3458_022110 (19247258), J3458_021756 (19253654).
- beta-D-Glucose <=> beta-D-Glucose 6-phosphate. ATP + beta-D-Glucose <=> ADP + beta-D-Glucose 6-phosphate (R01600, EC 2.7.1.1). Catalysed by hexokinase: hxk1_1 (19247286), NAG5_1 (19247807), hxk1_3 (90962753), J3458_019820 (90963836).
- alpha-D-Glucose <=> alpha-D-Glucose 6-phosphate. ATP + alpha-D-Glucose <=> ADP + alpha-D-Glucose 6-phosphate (R01786, EC 2.7.1.1). Catalysed by hexokinase: hxk1_1, NAG5_1, hxk1_3, J3458_019820.
- D-Glucose 1-phosphate <=> alpha-D-Glucose 6-phosphate (R00959, EC 5.4.2.2). Catalysed by phosphoglucomutase: PGM2 (19247524).
- myo-Inositol <=> 2,4,6/3,5-Pentahydroxycyclohexanone. myo-Inositol + NAD+ <=> 2,4,6/3,5-Pentahydroxycyclohexanone + NADH + H+ (R01183, EC 1.1.1.18). Catalysed by myo-inositol 2-dehydrogenase / D-chiro-inositol 1-dehydrogenase: J3458_000897 (19245878).
- Pyridoxine <=> Pyridoxal. Pyridoxine + NADP+ <=> Pyridoxal + NADPH + H+ (R01708, EC 1.1.1.65). Catalysed by pyridoxine 4-dehydrogenase: J3458_002987 (19247489), J3458_005677 (19248119).
- Pyridoxamine <=> Pyridoxal. Pyridoxamine + H2O + Oxygen <=> Pyridoxal + Ammonia + Hydrogen peroxide (R01710, EC 1.4.3.5). Catalysed by pyridoxamine 5'-phosphate oxidase: J3458_020495 (19251062).
- Pyridoxine <=> Pyridoxal. Pyridoxine + Oxygen <=> Pyridoxal + Hydrogen peroxide (R01711, EC 1.4.3.5). Catalysed by pyridoxamine 5'-phosphate oxidase: J3458_020495.
- L-Homoserine <=> O-Phospho-L-homoserine. ATP + L-Homoserine <=> ADP + O-Phospho-L-homoserine (R01771, EC 2.7.1.39). Catalysed by homoserine kinase: THR1_1 (19253542).
- O-Phospho-L-homoserine <=> L-Threonine. O-Phospho-L-homoserine + H2O <=> L-Threonine + Orthophosphate (R01466, EC 4.2.3.1). Catalysed by threonine synthase: J3458_005182 (19247894).
- L-Threonine <=> Glycine. L-Threonine <=> Glycine + Acetaldehyde (R00751, EC 4.1.2.48). Catalysed by threonine aldolase: J3458_020326 (19248429), J3458_005419 (19248601), J3458_008694 (19252119).
- L-Homoserine <=> L-Aspartate 4-semialdehyde. L-Homoserine + NAD+ <=> L-Aspartate 4-semialdehyde + NADH + H+ (R01773, EC 1.1.1.3). Catalysed by homoserine dehydrogenase: HOM6_1 (19252402).
- L-Homoserine <=> L-Aspartate 4-semialdehyde. L-Homoserine + NADP+ <=> L-Aspartate 4-semialdehyde + NADPH + H+ (R01775, EC 1.1.1.3). Catalysed by homoserine dehydrogenase: HOM6_1.
- L-Homoserine <=> O-Succinyl-L-homoserine. Succinyl-CoA + L-Homoserine <=> CoA + O-Succinyl-L-homoserine (R01777, EC 2.3.1.46). Catalysed by homoserine O-acetyltransferase/O-succinyltransferase: J3458_019131 (19252144).
- Digalacturonate <=> D-Galacturonate. Digalacturonate + H2O <=> 2 D-Galacturonate (R07413, EC 3.2.1.67). Catalysed by galacturan 1,4-alpha-galacturonidase: J3458_019025 (19246299).
- (S)-Lactate <=> Pyruvate. (S)-Lactate + NAD+ <=> Pyruvate + NADH + H+ (R00703, EC 1.1.1.27). Catalysed by L-lactate dehydrogenase: J3458_021167 (19252268), J3458_021195 (90964207).
- L-Rhamnono-1,4-lactone <=> L-Rhamnonate. L-Rhamnono-1,4-lactone + H2O <=> L-Rhamnonate (R03772, EC 3.1.1.65). Catalysed by L-rhamnono-1,4-lactonase: LRA2 (19248143).
- L-Rhamnonate <=> 2-Dehydro-3-deoxy-L-rhamnonate. L-Rhamnonate <=> 2-Dehydro-3-deoxy-L-rhamnonate + H2O (R03774, EC 4.2.1.90). Catalysed by L-rhamnonate dehydratase: J3458_004975 (19245090).
- 2-Dehydro-3-deoxy-L-rhamnonate <=> (S)-Lactaldehyde. 2-Dehydro-3-deoxy-L-rhamnonate <=> (S)-Lactaldehyde + Pyruvate (R02261, EC 4.1.2.53). Catalysed by 2-keto-3-deoxy-L-rhamnonate aldolase: J3458_005824 (90962608).
- 3-Hydroxyphenylacetate <=> Homogentisate. 3-Hydroxyphenylacetate + Oxygen + NADPH + H+ <=> Homogentisate + NADP+ + H2O (R02517, EC 1.14.13.63). Catalysed by 3-hydroxyphenylacetate 6-hydroxylase: J3458_002773 (90961934).
- epsilon-Caprolactone <=> 6-Hydroxyhexanoic acid. epsilon-Caprolactone + H2O <=> 6-Hydroxyhexanoic acid (R03751, EC 3.1.1.17). Catalysed by gluconolactonase: J3458_022110, J3458_021756.
- 6-Hydroxyhexanoic acid <=> Adipate semialdehyde. 6-Hydroxyhexanoic acid + NADP+ <=> Adipate semialdehyde + NADPH + H+ (R05231, EC 1.1.1.2). Catalysed by alcohol dehydrogenase (NADP+): J3458_011787, J3458_013392, J3458_006943.
- 4-Nitrophenyl phosphate <=> 4-Nitrophenol. 4-Nitrophenyl phosphate + H2O <=> 4-Nitrophenol + Orthophosphate (R03024, EC 3.1.3.41). Catalysed by 4-nitrophenyl phosphatase: PHO13 (19244695).
- 3-Carboxy-2,5-dihydro-5-oxofuran-2-acetate <=> 3-Carboxy-cis,cis-muconate (R03308, EC 5.5.1.5). Catalysed by carboxy-cis,cis-muconate cyclase: J3458_000516 (19246987), J3458_005083 (19247980).
- 2-Carboxy-2,5-dihydro-5-oxofuran-2-acetate <=> 2-Oxo-2,3-dihydrofuran-5-acetate. 2-Carboxy-2,5-dihydro-5-oxofuran-2-acetate <=> 2-Oxo-2,3-dihydrofuran-5-acetate + CO2 (R03470, EC 4.1.1.44). Catalysed by 4-carboxymuconolactone decarboxylase: J3458_014277 (19254043).
- D-Allose 6-phosphate <=> D-Allulose 6-phosphate (R09030, EC 5.3.1.6). Catalysed by ribose 5-phosphate isomerase B: DERI1_1.
- 3-Hydroxy-3-(4-methylpent-3-en-1-yl)glutaryl-CoA <=> 7-Methyl-3-oxo-6-octenoyl-CoA. 3-Hydroxy-3-(4-methylpent-3-en-1-yl)glutaryl-CoA <=> 7-Methyl-3-oxo-6-octenoyl-CoA + Acetate (R08090, EC 4.1.3.4). Catalysed by hydroxymethylglutaryl-CoA lyase: J3458_000182 (19249967).
- O-Phospho-L-serine <=> 3-Phosphonooxypyruvate. O-Phospho-L-serine + 2-Oxoglutarate <=> 3-Phosphonooxypyruvate + L-Glutamate (R04173, EC 2.6.1.52). Catalysed by phosphoserine aminotransferase: SER1_5 (19252238), SER1_6 (90964238).
- Protoanemonin <=> cis-Acetylacrylate. Protoanemonin + H2O <=> cis-Acetylacrylate (R05510, EC 3.1.1.45). Catalysed by carboxymethylenebutenolidase: J3458_022137 (19247244).
- cis-4-Carboxymethylenebut-2-en-4-olide <=> 2-Maleylacetate. cis-4-Carboxymethylenebut-2-en-4-olide + H2O <=> 2-Maleylacetate (R03893, EC 3.1.1.45). Catalysed by carboxymethylenebutenolidase: J3458_022137.
- Parathion <=> Paraoxon. Parathion + [Reduced NADPH---hemoprotein reductase] + Oxygen <=> Paraoxon + [Oxidized NADPH---hemoprotein reductase] + Sulfur + H2O (R05259, EC 1.14.14.1). Catalysed by cytochrome P450 / NADPH-cytochrome P450 reductase: J3458_020461 (19251090).
- Chloroacetaldehyde <=> Chloroacetic acid. Chloroacetaldehyde + NAD+ + H2O <=> Chloroacetic acid + NADH + H+ (R05286, EC 1.2.1.3). Catalysed by aldehyde dehydrogenase (NAD+): ALD5_1, J3458_005072, ALD2_5, ALD2_1, ALD2_8, J3458_013129, J3458_004954.
- Chloroacetic acid <=> Glycolate. Chloroacetic acid + H2O <=> Glycolate + Hydrochloric acid (R05287, EC 3.8.1.2). Catalysed by 2-haloacid dehalogenase: J3458_005669 (19248126), J3458_018877 (19251754).
- trans-3-Chloro-2-propene-1-ol <=> trans-3-Chloroallyl aldehyde. trans-3-Chloro-2-propene-1-ol + NAD+ <=> trans-3-Chloroallyl aldehyde + NADH + H+ (R05233, EC 1.1.1.1). Catalysed by S-(hydroxymethyl)glutathione dehydrogenase / alcohol dehydrogenase: FDH1_2, FDH1_1; alcohol dehydrogenase, propanol-preferring: ADH1, J3458_019551.
- trans-3-Chloroallyl aldehyde <=> trans-3-Chloroacrylic acid. trans-3-Chloroallyl aldehyde + H2O <=> trans-3-Chloroacrylic acid + 2 H+ (R05237, EC 1.2.1.3). Catalysed by aldehyde dehydrogenase (NAD+): ALD5_1, J3458_005072, ALD2_5, ALD2_1, ALD2_8, J3458_013129, J3458_004954.
- cis-3-Chloro-2-propene-1-ol <=> cis-3-Chloroallyl aldehyde. cis-3-Chloro-2-propene-1-ol + NAD+ <=> cis-3-Chloroallyl aldehyde + NADH + H+ (R05234, EC 1.1.1.1). Catalysed by S-(hydroxymethyl)glutathione dehydrogenase / alcohol dehydrogenase: FDH1_2, FDH1_1; alcohol dehydrogenase, propanol-preferring: ADH1, J3458_019551.
- cis-3-Chloroallyl aldehyde <=> cis-3-Chloroacrylic acid. cis-3-Chloroallyl aldehyde + H2O <=> cis-3-Chloroacrylic acid + 2 H+ (R05238, EC 1.2.1.3). Catalysed by aldehyde dehydrogenase (NAD+): ALD5_1, J3458_005072, ALD2_5, ALD2_1, ALD2_8, J3458_013129, J3458_004954.
- 4-Chlorocatechol <=> 3-Chloro-cis,cis-muconate. 4-Chlorocatechol + Oxygen <=> 3-Chloro-cis,cis-muconate (R04258, EC 1.13.11.1). Catalysed by catechol 1,2-dioxygenase: J3458_000515.
- cis-2-Chloro-4-carboxymethylenebut-2-en-1,4-olide <=> 2-Chloromaleylacetate. cis-2-Chloro-4-carboxymethylenebut-2-en-1,4-olide + H2O <=> 2-Chloromaleylacetate (R05511, EC 3.1.1.45). Catalysed by carboxymethylenebutenolidase: J3458_022137.
- trans-4-Carboxymethylenebut-2-en-4-olide <=> 2-Maleylacetate. trans-4-Carboxymethylenebut-2-en-4-olide + H2O <=> 2-Maleylacetate (R06838, EC 3.1.1.45). Catalysed by carboxymethylenebutenolidase: J3458_022137.
- 2,5-Dichloro-carboxymethylenebut-2-en-4-olide <=> 2,5-Dichloro-4-oxohex-2-enedioate. 2,5-Dichloro-carboxymethylenebut-2-en-4-olide + H2O <=> 2,5-Dichloro-4-oxohex-2-enedioate (R06835, EC 3.1.1.45). Catalysed by carboxymethylenebutenolidase: J3458_022137.
- 1-Hydroxymethylnaphthalene <=> 1-Naphthaldehyde. 1-Hydroxymethylnaphthalene + NAD+ <=> 1-Naphthaldehyde + NADH + H+ (R06917, EC 1.1.1.1). Catalysed by S-(hydroxymethyl)glutathione dehydrogenase / alcohol dehydrogenase: FDH1_2, FDH1_1; alcohol dehydrogenase, propanol-preferring: ADH1, J3458_019551.
- (2-Naphthyl)methanol <=> 2-Naphthaldehyde. (2-Naphthyl)methanol + NAD+ <=> 2-Naphthaldehyde + NADH + H+ (R06927, EC 1.1.1.1). Catalysed by S-(hydroxymethyl)glutathione dehydrogenase / alcohol dehydrogenase: FDH1_2, FDH1_1; alcohol dehydrogenase, propanol-preferring: ADH1, J3458_019551.
- 2-Phenylacetamide <=> Phenylacetic acid. 2-Phenylacetamide + H2O <=> Phenylacetic acid + Ammonia (R02540, EC 3.5.1.4). Catalysed by amidase: J3458_005520, J3458_019639, J3458_000337, J3458_003336, J3458_002839, J3458_018875, J3458_000217.
- Phenylacetonitrile <=> Phenylacetic acid. Phenylacetonitrile + 2 H2O <=> Phenylacetic acid + Ammonia (R07855, EC 3.5.5.1). Catalysed by nitrilase: J3458_015160 (19249271), J3458_015209 (19253907).
- Benzonitrile <=> Benzoate. Benzonitrile + 2 H2O <=> Benzoate + Ammonia (R05591, EC 3.5.5.1). Catalysed by nitrilase: J3458_015160, J3458_015209.
- Benzamide <=> Benzoate. Benzamide + H2O <=> Benzoate + Ammonia (R05590, EC 3.5.1.4). Catalysed by amidase: J3458_005520, J3458_019639, J3458_000337, J3458_003336, J3458_002839, J3458_018875, J3458_000217.
- 3-Fluorocatechol <=> 2-Fluoro-cis,cis-muconate. 3-Fluorocatechol + Oxygen <=> 2-Fluoro-cis,cis-muconate (R08114, EC 1.13.11.1). Catalysed by catechol 1,2-dioxygenase: J3458_000515.
- 5-Fluoromuconolactone <=> 2-Maleylacetate. 5-Fluoromuconolactone + H2O <=> 2-Maleylacetate + Hydrofluoric acid (R08120, EC 3.1.1.45). Catalysed by carboxymethylenebutenolidase: J3458_022137.
- 4-Fluorocatechol <=> 3-Fluoro-cis,cis-muconate. 4-Fluorocatechol + Oxygen <=> 3-Fluoro-cis,cis-muconate (R08115, EC 1.13.11.1). Catalysed by catechol 1,2-dioxygenase: J3458_000515.
- 4-Fluoromuconolactone <=> 2-Maleylacetate. 4-Fluoromuconolactone + H2O <=> 2-Maleylacetate + Hydrofluoric acid (R08121, EC 3.1.1.45). Catalysed by carboxymethylenebutenolidase: J3458_022137.
- Tetrachlorocatechol <=> Tetrachloro-cis,cis-muconate. Tetrachlorocatechol + Oxygen <=> Tetrachloro-cis,cis-muconate (R09134, EC 1.13.11.1). Catalysed by catechol 1,2-dioxygenase: J3458_000515.
- 2,3,5-Trichlorodienelactone <=> 2,3,5-Trichloromaleylacetate. 2,3,5-Trichlorodienelactone + H2O <=> 2,3,5-Trichloromaleylacetate (R09136, EC 3.1.1.45). Catalysed by carboxymethylenebutenolidase: J3458_022137.
- 3-Chloro-2-methyldienelactone <=> 3-Chloro-2-methylmaleylacetate. 3-Chloro-2-methyldienelactone + H2O <=> 3-Chloro-2-methylmaleylacetate (R09220, EC 3.1.1.45). Catalysed by carboxymethylenebutenolidase: J3458_022137.
- 2-Chloro-5-methyl-cis-dienelactone <=> 2-Chloro-5-methylmaleylacetate. 2-Chloro-5-methyl-cis-dienelactone + H2O <=> 2-Chloro-5-methylmaleylacetate (R09222, EC 3.1.1.45). Catalysed by carboxymethylenebutenolidase: J3458_022137.
- 1D-chiro-Inositol <=> 1-Keto-D-chiro-inositol. 1D-chiro-Inositol + NAD+ <=> 1-Keto-D-chiro-inositol + NADH + H+ (R09951, EC 1.1.1.369). Catalysed by myo-inositol 2-dehydrogenase / D-chiro-inositol 1-dehydrogenase: J3458_000897.
- Guanidine <=> Carboxyguanidine. ATP + Guanidine + HCO3- <=> ADP + Orthophosphate + Carboxyguanidine (R13626, EC 6.3.4.26). Catalysed by urea/guanidine carboxylase: J3458_014298 (19253413).

Other genes on the map
- J3458_013332 (19249430): alpha-methylacyl-CoA racemase [K01796; EC 5.1.99.4]

Modules complete in this genome
- Pentose phosphate pathway (Pentose phosphate cycle) (M00004)
- Pentose phosphate pathway, oxidative phase, glucose-6P => ribulose-5P (M00006)
- Pentose phosphate pathway, non-oxidative phase, fructose-6P => ribose-5P (M00007)
- Galacturonate degradation, fungi, galacturonate => glycerol (M00630)
- Assimilatory nitrate reduction, nitrate => ammonia (M00531)
